One subsystem of AGORA2 Staphylococcus aureus M0216, a genome-scale metabolic model of Staphylococcus aureus M0216, version 2.01: 33 reactions and 33 genes.

1. 6-phospho-beta-glucosidase, EC 3.2.1.86
   H2O + Salicin 6-phosphate => 2-(Hydroxymethyl)phenol + D-Glucose 6-phosphate  (cytosol)
   Genes: UGG_RS16265

2. alpha-D-Glucose 6-phosphate ketol-isomerase, EC 5.3.1.9
   D-Glucose 6-phosphate <=> beta-D-glucose 6-phosphate  (cytosol)
   Genes: UGG_RS06155

3. beta-D-Glucose 6-phosphate ketol-isomerase, EC 5.3.1.9
   beta-D-glucose 6-phosphate <=> D-Fructose 6-phosphate  (cytosol)
   Genes: UGG_RS06155

4. Phosphofructokinase, EC 2.7.1.11
   ATP + D-Fructose 6-phosphate => ADP + D-Fructose 1,6-bisphosphate + H+  (cytosol)
   Genes: 1158516.3.1168_22.peg

5. Fructose-Bisphosphate Aldolase, EC 4.1.2.13
   D-Fructose 1,6-bisphosphate <=> Dihydroxyacetone phosphate + Glyceraldehyde 3-phosphate  (cytosol)
   Genes: 1158516.3.1609_5.peg or 1158516.3.2083_4.peg

6. Triose-Phosphate Isomerase, EC 5.3.1.1
   Dihydroxyacetone phosphate <=> Glyceraldehyde 3-phosphate  (cytosol)
   Genes: 1158516.3.256_45.peg

7. Glyceraldehyde-3-Phosphate Dehydrogenase, EC 1.2.1.12, 1.2.1.59
   Glyceraldehyde 3-phosphate + NAD+ + phosphate <=> 3-Phospho-D-glyceroyl phosphate + H+ + NADH  (cytosol)

8. Acylphosphatase, EC 3.6.1.7
   3-Phospho-D-glyceroyl phosphate + H2O => 3-Phospho-D-glycerate + H+ + phosphate  (cytosol)
   Genes: UGG_RS08345

9. Phosphoglycerate Kinase, EC 2.7.2.3
   3-Phospho-D-glycerate + ATP <=> 3-Phospho-D-glyceroyl phosphate + ADP  (cytosol)
   Genes: 1158516.3.255_30.peg

10. D-Glyceraldehyde-3-phosphate:NADP+ oxidoreductase(phosphorylating), EC 1.2.1.13, 1.2.1.59
   Glyceraldehyde 3-phosphate + NADP+ + phosphate <=> 3-Phospho-D-glyceroyl phosphate + H+ + NADPH  (cytosol)
   Genes: 1158516.3.1157_15.peg or 1158516.3.1426_12.peg

11. Phosphoglycerate Mutase, EC 5.4.2.1, 5.4.2.11, 5.4.2.12
   D-Glycerate 2-phosphate <=> 3-Phospho-D-glycerate  (cytosol)
   Genes: 1158516.3.1897_33.peg or 1158516.3.257_34.peg

12. Fructose-Bisphosphatase, EC 3.1.3.11
   D-Fructose 1,6-bisphosphate + H2O => D-Fructose 6-phosphate + phosphate  (cytosol)
   Genes: 1158516.3.1991_9.peg

13. Glucose-6-Phosphate Isomerase, EC 5.3.1.9
   D-Glucose 6-phosphate <=> D-Fructose 6-phosphate  (cytosol)
   Genes: 1158516.3.426_27.peg

14. Phosphoglucomutase, EC 5.4.2.2, 5.4.2.5, 5.4.2.8
   D-Glucose 1-phosphate <=> D-Glucose 6-phosphate  (cytosol)

15. Salicin 6 phosphate glucohydrolase, EC 3.2.1.86
   H2O + Salicin 6-phosphate => 2-(Hydroxymethyl)phenol + beta-D-glucose 6-phosphate  (cytosol)
   Genes: UGG_RS16265

16. Arbutin 6-phosphate glucohydrolase, EC 3.2.1.86
   Arbutin 6-phosphate + H2O => D-Glucose 6-phosphate + Hydroquinone  (cytosol)
   Genes: UGG_RS16265

17. Arbutin 6-phosphate glucohydrolase, EC 3.2.1.86
   Arbutin 6-phosphate + H2O => beta-D-glucose 6-phosphate + Hydroquinone  (cytosol)
   Genes: UGG_RS16265

18. alcohol dehydrogenase (ethanol), EC 1.1.1.1, 1.1.1.71
   Ethanol + NAD+ <=> Acetaldehyde + H+ + NADH  (cytosol)
   Genes: UGG_RS15685 or UGG_RS04475

19. Aldehyde Dehydrogenase (Acetaldehyde, NAD), EC 1.2.1.3, 1.2.1.5
   Acetaldehyde + H2O + NAD+ => Acetate + 2 H+ + NADH  (cytosol)
   Genes: UGG_RS12110 or UGG_RS11215

20. Acetyl Coenzyme A Synthetase, EC 6.2.1.1
   Acetate + ATP + CoA => Acetyl-CoA + AMP + Diphosphate  (cytosol)
   Genes: UGG_RS09930

21. pyruvate dehydrogenase (dihydrolipoamide) reversible, EC 2.3.1.12
   S-Acetyldihydrolipoamide + CoA <=> Acetyl-CoA + dihydrolipoamide  (cytosol)
   Genes: UGG_RS06800

22. pyruvate dehydrogenase (dihydrolipoamide dehydrogenase), EC 1.8.1.4
   dihydrolipoamide + NAD+ => H+ + lipoamide + NADH  (cytosol)
   Genes: UGG_RS08895 or UGG_RS06805 or UGG_RS04420

23. Thiamin diphosphate carboxylase
   Acetaldehyde + Thiamine diphosphate <=> Hydroxy ethyl Thiamin diphosphate  (cytosol)
   Genes: UGG_RS15880

24. aldehyde dehydrogenase D glyceraldehyde NAD
   D-Glyceraldehyde + H2O + NAD+ => D-glycerate + 2 H+ + NADH  (cytosol)
   Genes: UGG_RS12110 or UGG_RS11215

25. 6-phospho-beta-glucosidase, EC 3.2.1.86
   6-Phospho-beta-D-glucosyl-(1,4)-D-glucose + H2O => D-Glucose 6-phosphate + D-glucose  (cytosol)
   Genes: UGG_RS16265

26. aldose 1-epimerase (glucose), reversible, EC 5.1.3.3
   beta D-glucose <=> D-glucose  (cytosol)
   Genes: UGG_RS13160

27. Hexokinase (D-Glucose:ATP), EC 2.7.1.1, 2.7.1.2
   ATP + D-glucose => ADP + D-Glucose 6-phosphate + H+  (cytosol)
   Genes: UGG_RS09035

28. Enolase, EC 4.2.1.11
   D-Glycerate 2-phosphate <=> H2O + Phosphoenolpyruvate  (cytosol)
   Genes: 1158516.3.258_3.peg

29. Pyruvate Kinase, EC 2.7.1.40
   ADP + H+ + Phosphoenolpyruvate => ATP + Pyruvate  (cytosol)
   Genes: 1158516.3.1167_36.peg

30. L-Lactate Dehydrogenase, EC 1.1.1.27
   L-lactate + NAD+ <=> H+ + NADH + Pyruvate  (cytosol)
   Genes: UGG_RS14450 or UGG_RS16140

31. fructose-1-phosphate kinase, EC 2.7.1.56
   ATP + D-Fructose 1-phosphate => ADP + D-Fructose 1,6-bisphosphate + H+  (cytosol)
   Genes: UGG_RS12470 and UGG_RS04930

32. ATPD-glucose 6-phosphotransferase, EC 2.7.1.1
   ATP + beta D-glucose => ADP + beta-D-glucose 6-phosphate + H+  (cytosol)
   Genes: UGG_RS09035

33. Phosphofructokinase, EC 2.7.1.11
   ATP + D-Tagatose 6-phosphate => ADP + H+ + D-Tagatose 1,6-biphosphate  (cytosol)
   Genes: (UGG_RS04930 and UGG_RS12470) or UGG_RS09760

Subsystem: Glycolysis/gluconeogenesis